One subsystem of AGORA2 Enterococcus faecalis EnGen0253, a genome-scale metabolic model of Enterococcus faecalis EnGen0253, version 2.01: 11 reactions and 15 genes.

1. ATP:1D-Myo-Inositol-1, 3, 4, 6-Tetrakisphosphate 5-Phosphotransferase, EC 2.7.1.140
   ATP + myo-inositol 1,3,4,6-tetrakisphosphate(8-) => ADP + proton + myo-inositol 1,3,4,5,6-pentakisphosphate(10-)  (cytosol)
   Genes: U9C_RS13365 or U9C_RS07350 or U9C_RS06555 or WP_025193742.1 or WP_002363040.1
   Rhea 12720; KEGG R03478

2. Myo-Inositol 1-Phosphatase, EC 3.1.3.25
   Water + 1D-myo-inositol 1-phosphate(2-) => myo-inositol + hydrogenphosphate  (cytosol)
   Genes: U9C_RS15505
   Rhea 27673; KEGG R01185; MetaNetX MNXR101570

3. inositol 2 dehydrogenase, EC 1.1.1.18
   myo-inositol + Nicotinamide adenine dinucleotide => 2-Inosose + proton + Nicotinamide adenine dinucleotide - reduced  (cytosol)
   Genes: (U9C_RS14805 or WP_010730007.1) or WP_010730006.1
   MetaNetX MNXR3109

4. 2-Inosose dehydratase, EC 4.2.1.44
   2-Inosose => D-2,3-Diketo 4-deoxy-epi-inositol + Water  (cytosol)
   Genes: U9C_RS14800
   MetaNetX MNXR73960

5. D-2,3-Diketo 4-deoxy-epi-inositol dehydratase, EC 3.7.1
   D-2,3-Diketo 4-deoxy-epi-inositol + Water => 2-deoxy-5-keto-D-gluconic acid + proton  (cytosol)
   Genes: U9C_RS14825
   MetaNetX MNXR87216

6. 5-deoxy-glucuronate isomerase (EC 5.3.1.-), EC 5.3.1.30
   5-Deoxy glucuronic acid <=> 2-deoxy-5-keto-D-gluconic acid  (cytosol)
   Genes: WP_002398045.1 or U9C_RS14820
   MetaNetX MNXR18179

7. 2-Deoxy-5-Keto-D-gluconate kinase, EC 2.7.1.92
   ATP + 2-deoxy-5-keto-D-gluconic acid => ADP + 6-phosphonato-5-dehydro-2-deoxy-D-gluconate(3-) + proton  (cytosol)
   Genes: U9C_RS14830 and (WP_002398045.1 or U9C_RS14820)
   MetaNetX MNXR8291

8. D-2,3-Dikety 4-deoxy-epi-inisitol dehydratase, EC 3.7.1.22
   D-2,3-Diketo 4-deoxy-epi-inositol + Water => 5-Deoxy glucuronic acid + proton  (cytosol)
   Genes: U9C_RS14825
   MetaNetX MNXR75503

9. Myo-Inositol 3-Phosphatase, EC 3.1.3.25
   Water + 1D-myo-inositol 3-phosphate(2-) => myo-inositol + hydrogenphosphate  (cytosol)
   Genes: U9C_RS15505
   Rhea 30742; KEGG R01187; MetaNetX MNXR101574

10. Myo-Inositol 4-Phosphatase, EC 3.1.3.25
   Water + 1D-myo-inositol 4-phosphate(2-) => myo-inositol + hydrogenphosphate  (cytosol)
   Genes: U9C_RS15505
   Rhea 30738; KEGG R01186; MetaNetX MNXR101579

11. ATP:1-phosphatidyl-1D-myo-inositol-4-phosphate 5-phosphotransferase
   ATP + 1-phosphatidyl-1D-myo-inositol 4-phosphate(3-) <=> ADP + proton + phosphatidylinositol 4,5-bisphosphate  (cytosol)
   Genes: WP_002360319.1

Subsystem: Inositol phosphate metabolism